Reactions with no subsystem in Porphyromonas cangingivalis
Subsystem of 36874.15 (emmamglass/ProbioticsAndWomensHealth), a genome-scale metabolic model of Porphyromonas cangingivalis. It holds 94 reactions and 76 genes.
Identifiers like rpx:Rpdx1_0803 are KEGG genes, often of other species, which seem to stand in for this genome's matching genes.

- Adenylylselenate + ATP <-> 3'-Phosphoadenylylselenate + ADP + H+ in the cytosol. ATP:adenylylsulfate 3'-phosphotransferase (EC 2.7.1.25), encoded by rpx:Rpdx1_0803 or alus:STSP2_00020 or nmv:NITMOv2_0338 or star:G3545_22785 or bob:GN304_01215.
- Purine + Ribose 1-phosphate -> Phosphate + Nebularine in the cytosol. Purine-Nucleoside:Phosphate Ribosyltransferase (EC 2.4.2.1), encoded by pcag:NCTC12856_00362.
- tRNA uridine + C15812 + ATP <-> tRNA containing s2U + AMP + C15811 + PPi in the cytosol. [enzyme]-S-sulfanylcysteine:tRNA-uridine sulfurtransferase(ATP-hydrolysing) (EC 2.8.1.4), encoded by pcag:NCTC12856_00791.
- Base Q + tRNA guanine <-> tRNA queuine + Guanine in the cytosol. tRNA-guanine:queuine tRNA-ribosyltransferase (EC 2.4.2.29), encoded by psf:PSE_3210 or pcag:NCTC12856_02075.
- tRNA containing cnm5s2U + O2 + H2O <-> H2O2 + Glyoxalate + tRNA containing 5-aminomethyl-2-thiouridine in the cytosol. tRNA containing 5-carboxymethylaminomethyl-2-thiouridine:oxygenoxidoreductase (EC 1.5.3.-), encoded by aav:Aave_3048.
- S-Adenosyl-L-methionine + tRNA containing 5-aminomethyl-2-thiouridine <-> S-Adenosyl-homocysteine + tRNA containing 5-methylaminomethyl-2-thiouridylate + H+ in the cytosol. S-adenosyl-L-methionine:tRNA 5-methylaminomethyl-2-thiouridinemethyltransferase (EC 2.1.1.61), encoded by aav:Aave_3048.
- 2 GTP <-> cdiGMP + 2 PPi + 2 H+ in the cytosol. Pled (EC 2.7.7.65), encoded by chit:FW415_19480 or daa:AKL17_2771 or fln:FLA_1421 or drm:Dred_1554 or pcay:FRD00_14370 or mbu:Mbur_2108 or pcm:AY601_2202 or cale:FDN13_13375 or ddf:DEFDS_0225.
- Succinyl-CoA + Reducedferredoxin + CO2 + H+ <-> 2-Oxoglutarate + Oxidizedferredoxin + CoA in the cytosol. 2-oxoglutarate synthase (EC 1.2.7.3), encoded by pcag:NCTC12856_00555 or pcag:NCTC12856_00558 or pcag:NCTC12856_02064 or pcag:NCTC12856_02063 or pcag:NCTC12856_00556 or pcag:NCTC12856_00559.
- 2-Oxoglutarate + 3-Aminobutanoyl-CoA <-> L-Glutamate + Acetoacetyl-CoA in the cytosol. rxn43849_c (EC 2.6.1.111), no gene assigned.
- 0.25 L-Proline + 0.5 L-Alanine + 0.25 L-Arginine + 0.5 L-Asparagine + 0.5 L-Aspartate + 0.05 L-Cysteine + 0.25 L-Glutamine + 0.5 L-Glutamate + 0.5 Glycine + 0.05 L-Histidine + 0.5 L-Isoleucine + 0.5 L-Leucine + 0.5 L-Lysine + 0.25 L-Methionine + 0.5 L-Phenylalanine + 0.5 L-Serine + 0.5 L-Threonine + 0.05 L-Tryptophan + 0.25 L-Tyrosine + 0.5 L-Valine + H2O + 20 ATP -> Protein biosynthesis + 20 ADP + 20 Phosphate in the cytosol. Protein biosynthesis, no gene assigned.
- 0.4 Protein biosynthesis + 0.15 RNA transcription + 0.05 DNA replication + 0.05 Lipid + 0.2 Cell Wall polymer + 0.2 Cofactor Pool + 20 H2O + 20 ATP -> Biomass + 20 ADP + 20 Phosphate in the cytosol. Biomass Reaction, no gene assigned.
- 2 H+ + 2 Reducedferredoxin <-> 2 Oxidizedferredoxin + H2 in the cytosol. (FeFe)-hydrogenase (EC 1.12.7.2, 1.12.99.-), encoded by hor:Hore_02090.
- 10 H+ + 5 2-C-methyl-D-erythritol2-4-cyclodiphosphate + 2 Reducedferredoxin <-> 5 H2O + 5 1-Hydroxy-2-methyl-2-butenyl 4-diphosphate + 2 Oxidizedferredoxin in the cytosol. E 4 Hydroxy 3 Methylbut 2 En 1 Yl Diphosphate Oxidized Ferredoxin Oxidoreductase Hydrating, no gene assigned.
- Neurosporene + H2 -> zeta-Carotene in the cytosol. Zeta Carotene Hydrogen Donor Oxygen Oxidoreductase, encoded by pcag:NCTC12856_01447.
- 12 Reduced-ferredoxins + 40 H2O + 40 ATP + N2 <-> 12 Oxidized-ferredoxins + 40 ADP + 40 Phosphate + 2 NH3 + 26 H+ + 3 H2 in the cytosol. rxn41598_c (EC 1.18.6.2), no gene assigned.
- neryl cation <-> alpha-terpinyl cation + H2 in the cytosol. RXN-11281, no gene assigned.
- Isopentenyldiphosphate + DMAPP + H2 <-> neryl diphosphate + PPi + 4 H+ in the cytosol. RXN-11289, no gene assigned.
- neryl diphosphate + 3 H+ <-> neryl cation + PPi in the cytosol. RXN-11280, no gene assigned.
- alpha-terpinyl cation <-> (-)-beta-Phellandrene + H+ in the cytosol. RXN-11287, no gene assigned.
- Adenosine 3-5-bisphosphate + H2O -> Phosphate + AMP in the cytosol. 3'(2'),5'-BISPHOSPHATE-NUCLEOTIDASE-RXN (EC 3.1.3.7), encoded by pcag:NCTC12856_00699 or kst:KSMBR1_2007 or dat:HRM2_10850.
- Diphthine + ATP + NH3 <-> Diphthamide + ADP + Phosphate + H+ in the cytosol. Diphthine:ammonia ligase (ADP-forming) (EC 6.3.1.14, 6.3.2.22), encoded by pcag:NCTC12856_00608.
- N-Acetylmuramoyl-Ala + H2O <-> N-Acetyl-D-muramoate + L-Alanine in the cytosol. N-Acetylmuramoyl-Ala amidohydrolase (EC 3.5.1.28), encoded by pcag:NCTC12856_00479 or asb:RATSFB_0177 or cno:NT01CX_2157 or pcag:NCTC12856_01595 or cthi:THC_0960 or pcag:NCTC12856_01311 or afla:FHG64_01435 or pcag:NCTC12856_00476 or cth:Cthe_0605.
- H2O + ATP + Selenomethionine <-> Se-Adenosylselenomethionine + Phosphate + PPi + H+ in the cytosol. Atp:L-Selenomethione S-Adenosyltransferase (EC 2.5.1.6), encoded by pcag:NCTC12856_00404.
- tRNA with a 3' cytidine + CTP <-> tRNA with a 3' CC + PPi + H+ in the cytosol. CTP:tRNA cytidylyltransferase (EC 2.7.7.72), encoded by xop:PXO_04446 or gfo:GFO_2283.
- tRNA with a 3' CC + ATP <-> tRNA with a 3' CCA end + PPi + H+ in the cytosol. ATP:tRNA adenylyltransferase (EC 2.7.7.72), encoded by xop:PXO_04446 or gfo:GFO_2283.
- dTDPglucose <-> dTDP-galactose in the cytosol. dTDPglucose 4-epimerase (EC 5.1.3.2), encoded by pgn:PGN_1886 or chih:GWR21_27350 or pcag:NCTC12856_00009.
- NADP + 6-O-phosphonato-alpha-D-glucopyranose <-> NADPH + H+ + 6-phospho-D-glucono-1-5-lactone in the cytosol. Glucose 6-Phosphate Dehydrogenase (G6P-A) (EC 1.1.1.49), encoded by pcag:NCTC12856_01516.
- Acyl-[acyl-carrier protein] + NADP <-> trans-2,3-Dehydroacyl-[acyl-carrier protein] + NADPH + H+ in the cytosol. 1.3.1.10-RXN (EC 1.3.1.104, 1.3.1.39), encoded by pcag:NCTC12856_02101.
- Methanol + H2O2 -> Formaldehyde + 2 H2O in the cytosol. Methanol Hydrogen Peroxide Oxidoreductase (EC 1.11.1.21, 1.11.1.6, 1.11.1.7), encoded by pcag:NCTC12856_01314.
- Starch <-> Dextrin in the cytosol. Alpha-Amylase, Amy3, Putative / 1,4-Alpha-D-Glucan Glucanohydrolase, Putative (EC 3.2.1.1), encoded by pcag:NCTC12856_00687 or badl:BADO_1639 or bhf:C3V43_01580.
- H2S2O3 + O-Acetyl-L-serine + trdrd <-> Sulfite + Acetate + H+ + L-Cysteine + trdox in the cytosol. O3-Acetyl-L-serine acetate-lyase (adding hydrogen sulfide) (EC 2.5.1.47, 2.5.1.49), encoded by pcag:NCTC12856_00353 or pfla:Pflav_073950.
- ATP + Acetate + ACP <-> PPi + AMP + H+ + Acetyl-ACP in the cytosol. acetate:[acyl-carrier-protein] ligase (AMP-forming) (EC 6.2.1.35), no gene assigned.
- 3 H2O + NADP + H2S <-> NADPH + 5 H+ + Sulfite in the cytosol. Hydrogen Sulfide Nadp Oxidoreductase, encoded by rpc:RPC_0660.
- APS + trdrd <-> AMP + H+ + Sulfite + trdox in the cytosol. Amp,Sulfite:Thioredoxin-Disulfide Oxidoreductase(Adenosine-5'-Phosphosulfate-Forming) (EC 1.8.4.10), no gene assigned.
- D-Glucuronyl-N-acetyl-1,3-beta-D-galactosaminylproteoglycan + UDP-N-acetyl-D-galactosamine <-> N-Acetyl-beta-D-galactosaminyl-1,4-beta-D-glucuronyl-N-acetyl-1,3- beta-D-galactosaminylproteoglycan + UDP in the cytosol. Udp-N-Acetyl-D-Galactosamine:D-Glucuronyl-N-Acetyl-1,3-Beta-D-Galactosaminylproteoglycan Beta-1,4-N-Acetylgalactosaminyltransferase (EC 2.4.1.175), encoded by cph:Cpha266_2341 or this:HZT40_01845.
- H2O + NAD + UDP-glucose -> NADH + 4 H+ + UDPglucuronate in the cytosol. Udp Glucose Nad 6 Oxidoreductase, encoded by pcag:NCTC12856_00029 or mpi:Mpet_1355.
- N-Acetyl-beta-D-galactosaminyl-(1->4)-beta-D- glucuronosylproteoglycan + UDPglucuronate <-> beta-D-Glucuronosyl-(1->3)-N-acetyl-beta-D-galactosaminyl-(1->4)- beta-D-glucuronosylproteoglycan + UDP in the cytosol. Alpha-D-Glucuronate:N-Acetyl-Beta-D-Galactosaminyl-(1->4)-Beta-D-Glucuronosyl-Proteoglycan 3-Beta-Glucuronosyltransferase (EC 2.4.1.226), encoded by cph:Cpha266_2341 or this:HZT40_01845.
- 4 Cytochrome c2+ + O2 + 4 H+ <-> 4 Cytochrome c3+ + 2 H2O in the cytosol. Cytochrome C Oxidase (EC 1.7.2.1, 1.9.3.1), encoded by hhy:Halhy_4875 or buz:AYM40_01460 or bcai:K788_0004066.
- 2 S + S-Adenosyl-L-methionine + Protein N6-(octanoyl)lysine <-> Protein N6-(lipoyl)lysine + L-Methionine + H+ + 5'-Deoxyadenosine in the cytosol. Protein N6 Octanoyl Lysine Sulfur Sulfurtransferase, encoded by pcag:NCTC12856_01558.
- Monocarboxylic acid amide + H2O <-> NH3 + Carboxylic acid in the cytosol. Monocarboxylic acid amide amidohydrolase (EC 3.5.1.4), encoded by vei:Veis_0353 or lagg:B0E33_10030.
- Dihydrolipoamide + NAD <-> Lipoamide + NADH + H+ in the cytosol. Dihydrolipoamide Dehydrogenase (EC 1.8.1.4), encoded by pcag:NCTC12856_00578.
- H+ + 3-Methyl-2-oxobutanoate + Lipoamide -> S-(2-Methylpropionyl)-dihydrolipoamide + CO2 in the cytosol. 3-Methyl-2-Oxobutanoate:Lipoamide Oxidoreductase(Decarboxylating And Acceptor-2-Methylpropanoylating) (EC 1.2.4.4), encoded by sta:STHERM_c19760.
- 2-Oxo-3-methylvalerate + H+ + Lipoamide <-> S-(2-Methylbutanoyl)-dihydrolipoamide + CO2 in the cytosol. 2-oxoisovalerate dehydrogenase, putative / 3-methyl-2-oxobutanoate dehydrogenase, putative / branched-chain alpha-keto acid dehydrogenase E1 alpha subunit, putative (EC 1.2.4.4), encoded by sta:STHERM_c19760.
- ATP + N-Acetyl-beta-D-glucosamine <-> 2-acetamido-2-deoxy-1-O-phosphonato-alpha-D-glucopyranose + ADP + H+ in the cytosol. ATP:N-acetyl-D-glucosamine 1-phosphotransferase (EC 2.7.1.162), encoded by rva:Rvan_3095.
- D-Glc-beta-(1->4)-Glc-alpha-1-diphospho-ditrans,octacis-undecaprenol + GDP-mannose <-> D-Man-alpha-(1->3)-D-Glc-beta-(1->4)-D-Glc-alpha-1-diphospho-ditrans,octacis-undecaprenol + GDP in the cytosol. GDP-mannose:D-Glc-beta-(1->4)-Glc-alpha-1-diphospho-ditrans,octacis-undecaprenol 3-alpha-mannosyltransferase (EC 2.4.1.252), encoded by hmc:HYPMC_1765.
- NAD + 4-(Phosphonooxy)-threonine -> NADH + CO2 + 3-Amino-2-oxopropyl phosphate in the cytosol. 4-(phosphonooxy)threonine:NAD oxidoreductase (EC 1.1.1.262), encoded by pbt:ING2E5B_0732 or rhj:HZY79_12550.
- Vitamin K + NADH + H+ <-> Reduced Vitamin K + NAD in the cytosol. NADH:(quinone-acceptor) oxidoreductase (EC 1.6.5.2), encoded by bcz:BCE33L3128.
- H+ + 5 PRPP + 3 Quinolinate -> 13 CO + 6 PPi + 3 Nicotinate ribonucleotide in the cytosol. Nicotinate Nucleotide Pyrophosphate Phosphoribosyltransferase Carboxylating, encoded by pcag:NCTC12856_00756.
- 37 1-4-Dihydroxy-2-naphthoate + 14 Farnesylfarnesylgeraniol <-> 27 CO2 + 14 PPi + 135 H+ + 47 2dmmq7 in the cytosol. R05617_c, encoded by pcag:NCTC12856_00541.
- 5-10-Methylenetetrahydrofolate + FADH2 <-> FAD + 5-Methyltetrahydrofolate in the cytosol. Methylenetetrahydrofolate Reductase 1 (Mthfr1) (EC 1.5.1.20, 1.7.99.5), no gene assigned.
- CDP-1,2-dihexadecanoylglycerol + H2O <-> 1,2-dihexadecanoyl-sn-glycerol 3-phosphate + CMP + H+ in the cytosol. CDP-Diacylglycerol pyrophostatase (n-C16:0) (EC 3.6.1.26), no gene assigned.
- H2O + 1,2-dihexadecanoyl-sn-glycerol 3-phosphate <-> H+ + Palmitate + 2-hexadecanoyl-sn-glycerol 3-phosphate in the cytosol. Phospholipase A1 (phosphatidate, n-C16:0) (periplasm) (EC 3.1.1.32), no gene assigned.
- 2-hexadecanoyl-sn-glycerol 3-phosphate + H2O <-> 2 H+ + Glycerol-3-phosphate + Palmitate in the cytosol. Lysophospholipase L2 (2-acylglycerophosphotidate, n-C16:0) (EC 3.1.1.5), no gene assigned.
- Glycerol-3-phosphate + CDP-1,2-ditetradecanoylglycerol <-> Phosphatidylglycerophosphate ditetradecanoyl + CMP in the cytosol. Phosphatidylglycerol synthase (n-C14:0) (EC 2.7.8.5), no gene assigned.
- 0.005 Phosphatidylglycerophosphate dihexadecanoyl + 0.005 Diglucosyl-1,2 dimyristoylglycerol + 0.005 Phosphatidylglycerophosphate ditetradecanoyl + 0.005 Phosphatidylglycerol dioctadecanoyl + 0.005 Diglucosyl-1,2 dipalmitoylglycerol + 0.005 Monoglucosyl-1,2 dipalmitoylglycerol + 0.005 Monoglucosyl-1,2 dimyristoylglycerol -> Lipid in the cytosol. Lipid composition, no gene assigned.
- Glycerol-3-phosphate + Myristoyl-CoA <-> CoA + 1-tetradecanoyl-sn-glycerol 3-phosphate in the cytosol. myristoyl-glycerol-3-phosphate O-acyltransferase (EC 2.3.1.15), no gene assigned.
- Myristoyl-CoA + 1-tetradecanoyl-sn-glycerol 3-phosphate + H+ <-> CoA + 1,2-ditetradecanoyl-sn-glycerol 3-phosphate in the cytosol. myristoyl-1-acylglycerol-3-phosphate O-acyltransferase (EC 2.3.1.51), no gene assigned.
- CDP-1,2-ditetradecanoylglycerol + H2O <-> 1,2-ditetradecanoyl-sn-glycerol 3-phosphate + CMP + H+ in the cytosol. CDP-Diacylglycerol pyrophostatase (n-C14:0) (EC 3.6.1.26), no gene assigned.
- 1,2-Diacyl-sn-glycerol ditetradecanoyl + ATP <-> ADP + 1,2-ditetradecanoyl-sn-glycerol 3-phosphate in the cytosol. diacylglycerol kinase (n-C14:0) (EC 2.7.1.107), no gene assigned.
- PPi + Glycerol <-> Phosphate + H+ + Glycerol-3-phosphate in the cytosol. Diphosphate:Glycerol 1-Phosphotransferase (EC 2.7.1.79), no gene assigned.
- Glycerol-3-phosphate + CDP-1,2-dihexadecanoylglycerol <-> CMP + Phosphatidylglycerophosphate dihexadecanoyl in the cytosol. Phosphatidylglycerol synthase (n-C16:0) (EC 2.7.8.5), no gene assigned.
- 1,2-Diacyl-sn-glycerol dihexadecanoyl + ATP <-> ADP + 1,2-dihexadecanoyl-sn-glycerol 3-phosphate in the cytosol. diacylglycerol kinase (n-C16:0) (EC 2.7.1.107), no gene assigned.
- 2-Aceto-2-hydroxybutanoate + NADPH + H+ <-> H2O + NADP + 3MOP in the cytosol. Lumped Isoleucine Synthesis (EC 1.1.1.86, 4.2.1.9), no gene assigned.
- H2O [extracellular] + 2 K+ [extracellular] + ATP [cytosol] + 3 Na+ [extracellular] <-> 2 K+ [cytosol] + 3 Na+ [cytosol] + ADP [cytosol] + Phosphate [cytosol] + H+ [cytosol]. Sodium Pump (EC 3.6.3.9, 7.2.2.l), no gene assigned.
- N-Acetyl-beta-D-mannosaminyl-1,4-N-acetyl-D- glucosaminyldiphosphoundecaprenol + CDPglycerol -> Teichoic acid + CMP in the cytosol. Teichoic acid biosynthesis, no gene assigned.
- 0.05 Teichoic acid + 1.5 generic peptidoglycan (mass) -> Cell Wall polymer in the cytosol. Gram positive cell wall biosynthesis, no gene assigned.
- dATP + 0.5 dCTP + TTP + 0.5 dGTP + 4 ATP + H2O -> DNA replication + 4 ADP + 4 Phosphate + PPi in the cytosol. DNA replication, no gene assigned.
- strcoa + 1-octadecanoyl-sn-glycerol 3-phosphate + H+ <-> CoA + 1,2-dioctadecanoyl-sn-glycerol 3-phosphate in the cytosol. stearoyl-1-acylglycerol-3-phosphate O-acyltransferase (EC 2.3.1.51), no gene assigned.
- cardiolipin tetraoctadecanoyl + H2O <-> 1,2-dioctadecanoyl-sn-glycerol 3-phosphate + Phosphatidylglycerol dioctadecanoyl in the cytosol. cardiolipin hydrolase (periplasm, n-C18:0), no gene assigned.
- 2 Phosphatidylglycerol dioctadecanoyl <-> Glycerol + cardiolipin tetraoctadecanoyl in the cytosol. cardiolipin synthase (periplasmic, n-C18:0), no gene assigned.
- NADP + Fenchyl alcohol <-> NADPH + H+ + Geranial in the cytosol. alcohol dehydrogenase [NAD(P)+] (EC 1.1.1.71), no gene assigned.
- Geranial + H2O + NADP + 2 H+ <-> NADPH + Decanoate in the cytosol. Aldehyde Dehydrogenase [Nad(P)+] (EC 1.2.1.5), no gene assigned.
- 3 Fumarate + ProtoporphyrinogenIX <-> 3 Succinate + Protoporphyrin in the cytosol. protoporphyrinogen oxidase (anaerobic) (EC 1.3.3.4), no gene assigned.
- NADH-P-OR-NOP + O2 + 2 H+ + ABEE <-> p-Aminophenol + NAD(P)+ + H2O + CO2 in the cytosol. 4-Aminobenzoate Hydroxylase (EC 1.14.13.27), no gene assigned.
- 0.5 CTP + 0.5 UTP + 2 ATP + 0.5 GTP + H2O -> RNA transcription + 2 ADP + 2 Phosphate + PPi in the cytosol. RNA transcription, no gene assigned.
- O2 + 2 Nitrite -> 2 Nitrate + 2 H+ in the cytosol. nitrite oxidase, no gene assigned.
- Undecaprenyl-diphospho-N-acetylmuramoyl-(N-acetylglucosamine)-L-alanyl-gamma-D-glutamyl-L-lysyl-D-alanyl-D-alanine + Undecaprenyl-diphospho-N-acetylmuramoyl--N-acetylglucosamine-L-ala-D-glu-meso-2-6-diaminopimeloyl-D-ala-D-ala + 4 ATP + H2O -> generic peptidoglycan (mass) + Bactoprenyl diphosphate + 0.5 D-Alanine + 4 ADP + 4 Phosphate in the cytosol. Peptidoglycan synthesis, no gene assigned.
- UDP-glucose + 1,2-Diacyl-sn-glycerol ditetradecanoyl <-> Monoglucosyl-1,2 dimyristoylglycerol + UDP in the cytosol. myristoyl-UDP-glucosyltransferase (monoglucosyl), no gene assigned.
- UDP-glucose + Monoglucosyl-1,2 dimyristoylglycerol <-> UDP + Diglucosyl-1,2 dimyristoylglycerol in the cytosol. myristoyl-UDP-glucosyltransferase (diglucosyl), no gene assigned.
- UDP-glucose + 1,2-Diacyl-sn-glycerol dihexadecanoyl <-> UDP + Monoglucosyl-1,2 dipalmitoylglycerol in the cytosol. palmitoyl-UDP-glucosyltransferase (monoglucosyl), no gene assigned.
- Monoglucosyl-1,2 dipalmitoylglycerol + UDP-glucose <-> Diglucosyl-1,2 dipalmitoylglycerol + UDP in the cytosol. palmitoyl-UDP-glucosyltransferase (diglucosyl), no gene assigned.
- GTP + H+ + dTMP <-> GDP + dTDP in the cytosol. rxn47401_c, no gene assigned.
- NADH + O2 + H+ + Phenol -> H2O + NAD + Quinol in the cytosol. rxn46500_c (EC 1.14.13.M33), no gene assigned.
- 4 O2 + 2 L-Arginine + 4 H+ + 3 Reduced-flavodoxins <-> 4 H2O + 2 Citrulline + 2 NO + 3 Oxidized-flavodoxins in the cytosol. rxn40643_c (EC 1.14.14.47), no gene assigned.
- NADPH + O2 + 2 H+ + Myristoyl-CoA <-> 2 H2O + NADP + Tetradecenoyl-CoA in the cytosol. Myristicoyl-CoA desaturase (n-C14:0CoA -> n-C14:1CoA), no gene assigned.
- Tetradecenoyl-CoA + 6 H2O + 6 NAD + NADPH + 6 O2 + 6 CoA <-> 6 NADH + NADP + 7 Acetyl-CoA + 6 H2O2 + 6 H+ in the cytosol. fatty acid oxidation (double bonds on even num. carbon), peroxisomal, no gene assigned.
- L-2-Amino-4-(hydroxymethylphosphinyl)butanoate + Acetyl-CoA <-> N-Acetylphinothricin + CoA + H+ in the cytosol. acetyl-CoA:phosphinothricin N-acetyltransferase (EC 2.3.1.183), encoded by mmw:Mmwyl1_0488.
- 5 NADH + PPi + AMP + 6 Acetyl-CoA + 6 H+ + 5 FADH2 -> 5 H2O + ATP + 5 NAD + 6 CoA + 5 FAD + ddca in the cytosol. Fatty acid oxidation (Dodecanoate, Lauric Acid, C12:0), no gene assigned.
- Octadecenoyl-CoA + 8 H2O + 8 NAD + 7 O2 + 8 CoA <-> 8 NADH + 9 Acetyl-CoA + 7 H2O2 + 9 H+ in the cytosol. Fatty acid oxidation (double bond on odd num. carbon), peroxisomal, no gene assigned.
- 0.005 Mn2+ + 0.005 BIOT + 0.005 PAN + 0.005 Pyridoxol + 0.005 Folate + 0.005 Nicotinamide + 0.005 ABEE + 0.005 Riboflavin + 0.005 Thiamin + 0.005 Co2+ + 0.005 Mg + 0.005 Na+ + 0.005 Ca2+ + 0.005 Fe2+ + 0.005 K+ + 0.005 Cl- + 0.005 Acetyl-CoA + 0.0005 CoA + 0.0005 FAD + 0.005 NAD + 0.005 NADH + 0.005 NADP + 0.005 NADPH + 0.005 ATP + 0.005 ADP + 0.5 Phosphate + 0.005 PPi + 0.005 GTP + 0.005 GDP -> Cofactor Pool in the cytosol. Cofactor Pool, no gene assigned.
- H2O + 7 ATP + 14 NADPH + 8 Acetyl-CoA + 6 H+ -> 14 NADP + 7 ADP + 7 Phosphate + 8 CoA + Palmitate in the cytosol. FA_Synth, no gene assigned.
- NADPH + O2 + 2 H+ + strcoa <-> 2 H2O + NADP + Octadecenoyl-CoA in the cytosol. stearoyl-CoA desaturase (n-C18:0CoA -> n-C18:1CoA), no gene assigned.
- [Protein]-L-serine + UDP-N-acetylglucosamine <-> [Protein]-3-O-(N-acetyl-D-glucosaminyl)-L-serine + UDP in the cytosol. UDP-N-acetyl-D-glucosamine:protein-O-beta-N-acetyl-D-glucosaminyl transferase (EC 2.4.1.255), encoded by pft:JBW_01759.
- [Protein]-3-O-(N-acetyl-D-glucosaminyl)-L-serine + H2O <-> N-Acetyl-D-glucosamine + [Protein]-L-serine in the cytosol. [protein]-3-O-(N-acetyl-D-glucosaminyl)-L-serine N-acetylglucosaminyl hydrolase (EC 3.2.1.169), no gene assigned.